A KEGG organism pathway
Organism: Anaplasma phagocytophilum HZ2 (Prokaryotes > Bacteria > Alphaproteobacteria > Anaplasma)
The steps and any description are KEGG's general ones. This genome's genes are matched to them by orthology.

Reaction sequence 1 (genes listed for only part of it):
1. L-Glutamate => L-Glutamyl-tRNA(Glu). tRNA(Glu) + L-Glutamate + ATP <=> L-Glutamyl-tRNA(Glu) + Diphosphate + AMP (R05578, EC 6.1.1.17). Catalysed by glutamyl-tRNA synthetase: YYU_00355, YYU_01995.
2. L-Glutamyl-tRNA(Glu) => (S)-4-Amino-5-oxopentanoate. Reaction R04109. No gene is listed for this step.
3. (S)-4-Amino-5-oxopentanoate => 5-Aminolevulinate. Reaction R02272. No gene is listed for this step.
4. 5-Aminolevulinate => Porphobilinogen. 2 5-Aminolevulinate <=> Porphobilinogen + 2 H2O (R00036, EC 4.2.1.24). Catalysed by porphobilinogen synthase: YYU_03935.
5. Porphobilinogen => Hydroxymethylbilane. 4 Porphobilinogen + H2O <=> Hydroxymethylbilane + 4 Ammonia (R00084, EC 2.5.1.61). Catalysed by hydroxymethylbilane synthase: YYU_03510.
6. Hydroxymethylbilane => Uroporphyrinogen III. Hydroxymethylbilane <=> Uroporphyrinogen III + H2O (R03165, EC 4.2.1.75). Catalysed by uroporphyrinogen-III synthase: YYU_01700.
7. Uroporphyrinogen III => Coproporphyrinogen III. Uroporphyrinogen III <=> Coproporphyrinogen III + 4 CO2 (R03197, EC 4.1.1.37). Catalysed by uroporphyrinogen decarboxylase: YYU_00100.
8. Coproporphyrinogen III => Protoporphyrinogen IX. Coproporphyrinogen III + Oxygen <=> Protoporphyrinogen IX + 2 CO2 + 2 H2O (R03220, EC 1.3.3.3). Catalysed by coproporphyrinogen III oxidase: YYU_02060.
9. Protoporphyrinogen IX => Protoporphyrin. Protoporphyrinogen IX + 3 Acceptor <=> Protoporphyrin + 3 Reduced acceptor (R12605, EC 1.3.99.-). Catalysed by protoporphyrinogen IX oxidase: YYU_06040.
10. Protoporphyrin => Heme. Protoporphyrin + Fe2+ <=> Heme + 2 H+ (R00310, EC 4.98.1.1). Catalysed by protoporphyrin/coproporphyrin ferrochelatase: YYU_01255.

Further reactions:
* Coproporphyrin III => Fe-coproporphyrin III. Fe-coproporphyrin III + 2 H+ <=> Coproporphyrin III + Fe2+ (R11329, EC 4.99.1.9). Catalysed by protoporphyrin/coproporphyrin ferrochelatase: YYU_01255.
* Glycine => 5-Aminolevulinate. Succinyl-CoA + Glycine <=> 5-Aminolevulinate + CoA + CO2 (R00830, EC 2.3.1.37). Catalysed by 5-aminolevulinate synthase: YYU_05740.
* Uroporphyrinogen I => Coproporphyrinogen I. Uroporphyrinogen I <=> Coproporphyrinogen I + 4 CO2 (R04972, EC 4.1.1.37). Catalysed by uroporphyrinogen decarboxylase: YYU_00100.
* Heme => Heme O. Heme + H2O + trans,trans-Farnesyl diphosphate <=> Heme O + Diphosphate (R07411, EC 2.5.1.141). Catalysed by heme o synthase: YYU_04990.
* Heme O => Heme A. Heme O + H2O + 2 Acceptor <=> Heme A + 2 Reduced acceptor (R07412, EC 1.17.99.9). Catalysed by heme a synthase: YYU_00620.

The pathway described above: Porphyrin metabolism - Anaplasma phagocytophilum HZ2
KEGG pathway apy00860
Class: Metabolism > Metabolism of cofactors and vitamins
